MEintmetabat6647Balanced (celawson87/reverseEcology): Methylglyoxal Metabolism|Glycerolipid and Glycerophospholipid Metabolism in Bacteria|Entner-Doudoroff Pathway|Pyruvate metabolism II: acetyl-CoA, acetogenesis from pyruvate
Organism: an organism or community that the file does not name
6 reactions and 3 genes.

- H2O + NAD + Glyoxalate <-> 2 H+ + NADH + Oxalate in the cytoplasm. aldehyde dehydrogenase (glyoxylate, NAD), encoded by kb|g.236123.CDS.215 or kb|g.236123.CDS.35 or kb|g.236123.CDS.384.
- H2O + NAD + Imidazole acetaldehyde -> 2 H+ + NADH + 4-Imidazoleacetate in the cytoplasm. Imidazole acetaldehyde:NAD+ oxidoreductase (EC 1.2.1.3), encoded by kb|g.236123.CDS.215 or kb|g.236123.CDS.35 or kb|g.236123.CDS.384.
- H2O + NAD + Acetaldehyde -> 2 H+ + NADH + Acetate in the cytoplasm. Acetaldehyde:NAD+ oxidoreductase (EC 1.2.1.3, 1.2.1.5), encoded by kb|g.236123.CDS.215 or kb|g.236123.CDS.35 or kb|g.236123.CDS.384.
- H2O + NADP + 4-Aminobutanal -> 2 H+ + NADPH + GABA in the cytoplasm. 4-Aminobutyraldehyde:NAD+ oxidoreductase (EC 1.2.1.3), encoded by kb|g.236123.CDS.215 or kb|g.236123.CDS.35 or kb|g.236123.CDS.384.
- H2O + NAD + Aminoacetaldehyde -> 2 H+ + Glycine + NADH in the cytoplasm. aldehyde dehydrogenase (aminoacetaldehyde, NAD), encoded by kb|g.236123.CDS.215 or kb|g.236123.CDS.35 or kb|g.236123.CDS.384.
- H2O + NAD + D-Glyceraldehyde -> 2 H+ + NADH + Glycerate in the cytoplasm. D-Glyceraldehyde:NAD+ oxidoreductase (EC 1.2.1.3), encoded by kb|g.236123.CDS.215 or kb|g.236123.CDS.35 or kb|g.236123.CDS.384.